Murein Recycling in an organism or community that the file does not name
Subsystem of P2_F9 (Mvgnu/glyclact), a genome-scale metabolic model of an organism or community that the file does not name. It holds 31 reactions and 17 genes.
The model file names no subsystems; reactions are grouped by the subsystem or pathway that their identifiers have in BiGG, VMH, KEGG or MetaCyc, so a group may be only a fragment of its pathway.

1. L-alanyl-gamma-L-glutamate peptidase (LALGP), EC 3.4.13.18
   L-alanine-L-glutamate + H2O => L-Alanine + L-Glutamate  (cytosol)
   Genes: MMFFGEPD_02209

2. Murein D,D-endopeptidase (murein3px4p) (periplasm) (MDDEP2pp)
   H2O + Two disacharide linked murein units, tripeptide crosslinked tetrapeptide (A2pm->D-ala) (middle of chain) => Two linked disacharide tetrapeptide and tripeptide murein units (uncrosslinked, middle of chain)  (periplasm)
   Genes: MMFFGEPD_01311 or MMFFGEPD_02477 or MMFFGEPD_03461

3. Murein lytic transglycosylase (murein4p3p) (periplasm) (MLTGY2pp)
   Two linked disacharide tetrapeptide and tripeptide murein units (uncrosslinked, middle of chain) => N-Acetyl-D-glucosamine(anhydrous)N-Acetylmuramyl-tripeptide + N-Acetyl-D-glucosamine(anhydrous)N-Acetylmuramyl-tetrapeptide  (periplasm)
   Genes: MMFFGEPD_01074 or MMFFGEPD_02343

4. N-Acetyl-D-glucosamine(anhydrous)N-Acetylmuramyl-tripeptide amidase (periplasm) (AGM3PApp)
   N-Acetyl-D-glucosamine(anhydrous)N-Acetylmuramyl-tripeptide + H2O => L-alanine-D-glutamate-meso-2,6-diaminoheptanedioate + N-Acetyl-D-glucosamine(anhydrous)N-Acetylmuramic acid  (periplasm)
   Genes: MMFFGEPD_04034

5. Tripeptide (LalaDgluMdap) transport via ABC system (periplasm) (3PEPTabcpp)
   L-alanine-D-glutamate-meso-2,6-diaminoheptanedioate [periplasm] + ATP [cytosol] + H2O [cytosol] => L-alanine-D-glutamate-meso-2,6-diaminoheptanedioate [cytosol] + ADP [cytosol] + H+ [cytosol] + Phosphate [cytosol]
   Genes: MMFFGEPD_03085

6. UDP-N-acetylmuramate:L-alanyl-gamma-D-glutamyl-meso-diaminopimelate ligase (UM3PL)
   L-alanine-D-glutamate-meso-2,6-diaminoheptanedioate + ATP + UDP-N-acetylmuramate => ADP + H+ + Phosphate + UDP-N-acetylmuramoyl-L-alanyl-D-gamma-glutamyl-meso-2,6-diaminopimelate  (cytosol)

7. N-Acetyl-D-glucosamine(anhydrous)N-Acetylmuramyl-tetrapeptide amidase (periplasm) (AGM4PApp)
   N-Acetyl-D-glucosamine(anhydrous)N-Acetylmuramyl-tetrapeptide + H2O => L-alanine-D-glutamate-meso-2,6-diaminoheptanedioate-D-alanine + N-Acetyl-D-glucosamine(anhydrous)N-Acetylmuramic acid  (periplasm)
   Genes: MMFFGEPD_04034

8. Tetrapeptide (LalaDgluMdapDala) transport via ABC system (periplasm) (4PEPTabcpp)
   L-alanine-D-glutamate-meso-2,6-diaminoheptanedioate-D-alanine [periplasm] + ATP [cytosol] + H2O [cytosol] => L-alanine-D-glutamate-meso-2,6-diaminoheptanedioate-D-alanine [cytosol] + ADP [cytosol] + H+ [cytosol] + Phosphate [cytosol]
   Genes: MMFFGEPD_03085

9. Tetrapeptide L,D-carboxypeptidase (4PCP)
   L-alanine-D-glutamate-meso-2,6-diaminoheptanedioate-D-alanine + H2O => L-alanine-D-glutamate-meso-2,6-diaminoheptanedioate + D-Alanine  (cytosol)
   Genes: MMFFGEPD_00861 or MMFFGEPD_05006

10. UDP-N-acetylmuramate:L-alanyl-gamma-D-glutamyl-meso-diaminopimelate-D-alanine ligase (UM4PL)
   L-alanine-D-glutamate-meso-2,6-diaminoheptanedioate-D-alanine + ATP + UDP-N-acetylmuramate => ADP + H+ + Phosphate + UDP-N-acetylmuramoyl-L-alanyl-D-gamma-glutamyl-meso-2,6-diaminopimelate-D-alanine  (cytosol)

11. UDP-N-acetylmuramoyl-L-alanyl-D-gamma-glutamyl-meso-2,6-diaminopimelate-D-alanine L,D-carboxypeptidase (UM4PCP)
   H2O + UDP-N-acetylmuramoyl-L-alanyl-D-gamma-glutamyl-meso-2,6-diaminopimelate-D-alanine => D-Alanine + UDP-N-acetylmuramoyl-L-alanyl-D-gamma-glutamyl-meso-2,6-diaminopimelate  (cytosol)
   Genes: MMFFGEPD_00861 or MMFFGEPD_05006

12. GlcNAc-anhMurNAc tetrapeptide transport in via proton symport (periplasm) (AGM4Pt2pp)
   N-Acetyl-D-glucosamine(anhydrous)N-Acetylmuramyl-tetrapeptide [periplasm] + H+ [periplasm] => N-Acetyl-D-glucosamine(anhydrous)N-Acetylmuramyl-tetrapeptide [cytosol] + H+ [cytosol]

13. N-Acetyl-D-glucosamine(anhydrous)N-Acetylmuramyl-tetrapeptide amidase (AGM4PA)
   N-Acetyl-D-glucosamine(anhydrous)N-Acetylmuramyl-tetrapeptide + H2O => L-alanine-D-glutamate-meso-2,6-diaminoheptanedioate-D-alanine + N-Acetyl-D-glucosamine(anhydrous)N-Acetylmuramic acid  (cytosol)
   Genes: MMFFGEPD_04034 or MMFFGEPD_05322

14. N-Acetyl-D-glucosamine(anhydrous)N-Acetylmuramyl beta -1,4-N-acetylglucosaminidase (AGMH)
   N-Acetyl-D-glucosamine(anhydrous)N-Acetylmuramic acid + H2O => N-Acetyl-D-glucosamine + 1,6-anhydrous-N-Acetylmuramate  (cytosol)
   Genes: MMFFGEPD_03675

15. N-acetylglucosamine kinase (ACGAMK), EC 2.7.1.59
   N-Acetyl-D-glucosamine + ATP => N-Acetyl-D-glucosamine 6-phosphate + ADP + H+  (cytosol)
   Genes: MMFFGEPD_02841

16. 1,6-anhydrous-N-Acetylmuramate kinase (ANHMK)
   1,6-anhydrous-N-Acetylmuramate + ATP + H2O => N-acetylmuramate 6-phosphate + ADP + H+  (cytosol)
   Genes: MMFFGEPD_02842

17. N-Acetyl-D-glucosamine(anhydrous)N-Acetylmuramyl-tetrapeptide L,D-carboxypeptidase (AGM4PCP)
   N-Acetyl-D-glucosamine(anhydrous)N-Acetylmuramyl-tetrapeptide + H2O => D-Alanine + N-Acetyl-D-glucosamine(anhydrous)N-Acetylmuramyl-tripeptide  (cytosol)
   Genes: MMFFGEPD_00861 or MMFFGEPD_05006

18. N-Acetyl-D-glucosamine(anhydrous)N-Acetylmuramyl-tripeptide amidase (AGM3PA)
   N-Acetyl-D-glucosamine(anhydrous)N-Acetylmuramyl-tripeptide + H2O => L-alanine-D-glutamate-meso-2,6-diaminoheptanedioate + N-Acetyl-D-glucosamine(anhydrous)N-Acetylmuramic acid  (cytosol)
   Genes: MMFFGEPD_04034 or MMFFGEPD_05322

19. N-Acetyl-D-glucosamine(anhydrous)N-Acetylmuramyl-tripeptide beta -1,4-N-acetylglucosaminidase (AGM3PH)
   N-Acetyl-D-glucosamine(anhydrous)N-Acetylmuramyl-tripeptide + H2O => N-Acetyl-D-glucosamine + 1,6-anhydrous-N-Acetylmuramyl-tripeptide  (cytosol)
   Genes: MMFFGEPD_03675

20. Anhydrous-N-Acetylmuramyl-tripeptide amidase (AM3PA)
   1,6-anhydrous-N-Acetylmuramyl-tripeptide + H2O => L-alanine-D-glutamate-meso-2,6-diaminoheptanedioate + 1,6-anhydrous-N-Acetylmuramate  (cytosol)
   Genes: MMFFGEPD_04034 or MMFFGEPD_05322

21. N-Acetyl-D-glucosamine(anhydrous)N-Acetylmuramyl-tetrapeptide beta -1,4-N-acetylglucosaminidase (AGM4PH)
   N-Acetyl-D-glucosamine(anhydrous)N-Acetylmuramyl-tetrapeptide + H2O => N-Acetyl-D-glucosamine + 1,6-anhydrous-N-Acetylmuramyl-tetrapeptide  (cytosol)
   Genes: MMFFGEPD_03675

22. Anhydrous-N-Acetylmuramyl-tetrapeptide amidase (AM4PA)
   1,6-anhydrous-N-Acetylmuramyl-tetrapeptide + H2O => L-alanine-D-glutamate-meso-2,6-diaminoheptanedioate-D-alanine + 1,6-anhydrous-N-Acetylmuramate  (cytosol)
   Genes: MMFFGEPD_04034 or MMFFGEPD_05322

23. Anhydrous-N-Acetylmuramyl-tetrapeptide L,D-carboxypeptidase (AM4PCP)
   1,6-anhydrous-N-Acetylmuramyl-tetrapeptide + H2O => D-Alanine + 1,6-anhydrous-N-Acetylmuramyl-tripeptide  (cytosol)
   Genes: MMFFGEPD_00861 or MMFFGEPD_05006

24. Murein D,D-endopeptidase (murein5px4p) (periplasm) (MDDEP3pp)
   H2O + Two disacharide linked murein units, pentapeptide crosslinked tetrapeptide (A2pm->D-ala) (middle of chain) => Two linked disacharide pentapeptide and tetrapeptide murein units (uncrosslinked, middle of chain)  (periplasm)
   Genes: MMFFGEPD_01311 or MMFFGEPD_02477 or MMFFGEPD_03461

25. Murein D,D-endopeptidase (murein4px4px4p) (periplasm) (MDDEP4pp)
   H2O + Three disacharide linked murein units (tetrapeptide crosslinked tetrapeptide (A2pm->D-ala) & tetrapeptide corsslinked tetrapeptide (A2pm->D-ala)) (middle of chain) => Three disacharide linked murein units (tetrapeptide crosslinked tetrapeptide (A2pm->D-ala), one uncrosslinked tetrapaptide) (middle of chain)  (periplasm)
   Genes: MMFFGEPD_01311 or MMFFGEPD_02477 or MMFFGEPD_03461

26. Murein lytic transglycosylase (murein4px4p4p) (periplasm) (MLTGY4pp)
   Three disacharide linked murein units (tetrapeptide crosslinked tetrapeptide (A2pm->D-ala), one uncrosslinked tetrapaptide) (middle of chain) => N-Acetyl-D-glucosamine(anhydrous)N-Acetylmuramyl-tetrapeptide + Two disacharide linked murein units, tetrapeptide corsslinked tetrapeptide (A2pm->D-ala) (middle of chain)  (periplasm)
   Genes: MMFFGEPD_01074 or MMFFGEPD_02343

27. Murein D,D-endopeptidase (murein4px4p) (periplasm) (MDDEP1pp)
   H2O + Two disacharide linked murein units, tetrapeptide corsslinked tetrapeptide (A2pm->D-ala) (middle of chain) => Two linked disacharide tetrapeptide murein units (uncrosslinked, middle of chain)  (periplasm)
   Genes: MMFFGEPD_01311 or MMFFGEPD_02477 or MMFFGEPD_03461

28. Murein lytic transglycosylase (murein4p4p) (periplasm) (MLTGY1pp)
   Two linked disacharide tetrapeptide murein units (uncrosslinked, middle of chain) => 2 N-Acetyl-D-glucosamine(anhydrous)N-Acetylmuramyl-tetrapeptide  (periplasm)
   Genes: MMFFGEPD_01074 or MMFFGEPD_02343

29. Murein L,D-endopeptidase (murein3px3p) (periplasm) (MLDEP1pp)
   H2O + Two disacharide linked murein units, tripeptide crosslinked tripeptide (A2pm->A2pm) (middle of chain) => Two linked disacharide tripeptide murein units (uncrosslinked, middle of chain)  (periplasm)
   Genes: MMFFGEPD_00616 or MMFFGEPD_05125 or MMFFGEPD_05153

30. Murein lytic transglycosylase (murein3p3p) (periplasm) (MLTGY3pp)
   Two linked disacharide tripeptide murein units (uncrosslinked, middle of chain) => 2 N-Acetyl-D-glucosamine(anhydrous)N-Acetylmuramyl-tripeptide  (periplasm)
   Genes: MMFFGEPD_01074 or MMFFGEPD_02343

31. Murein L,D-endopeptidase (murein5px3p) (periplasm) (MLDEP2pp)
   H2O + Two disacharide linked murein units, pentapeptide corsslinked tripeptide (A2pm->A2pm) (middle of chain) => Two linked disacharide pentapeptide and tripeptide murein units (uncrosslinked, middle of chain)  (periplasm)
   Genes: MMFFGEPD_00616 or MMFFGEPD_05125 or MMFFGEPD_05153

Genes: MMFFGEPD_03085, MMFFGEPD_00861, MMFFGEPD_05006, MMFFGEPD_02841, MMFFGEPD_04034, MMFFGEPD_05322, MMFFGEPD_03675, MMFFGEPD_02842, MMFFGEPD_02209, MMFFGEPD_01311, MMFFGEPD_02477, MMFFGEPD_03461, MMFFGEPD_00616, MMFFGEPD_05125, MMFFGEPD_05153, MMFFGEPD_01074, MMFFGEPD_02343